One subsystem of Lactobacillus pentosus DSM 20314 (Tjmoutinho/Lactobacillus), a genome-scale metabolic model of Lactiplantibacillus pentosus DSM 20314: 7 reactions and 6 genes.
The model file names no subsystems; reactions are grouped by the subsystem or pathway that their identifiers have in BiGG, VMH, KEGG or MetaCyc, so a group may be only a fragment of its pathway.

- ATP + Thiamin ⇌ AMP + TPP + H+ in the cytosol. ATP:thiamine diphosphotransferase (EC 2.7.6.2), encoded by 1423791_._3_._peg_._2330.
- H2O + Thiamin → H+ + Toxopyrimidine + 4-Methyl-5--2-hydroxyethyl-thiazole in the cytosol. Thiamin hydrolase (EC 3.5.99.2), encoded by 1423791_._3_._peg_._3242.
- ATP + Toxopyrimidine ⇌ ADP + H+ + 4-Amino-5-phosphomethyl-2-methylpyrimidine in the cytosol. ATP:4-amino-5-hydroxymethyl-2-methylpyrimidine 5-phosphotransferase (EC 2.7.1.49), encoded by 1423791_._3_._peg_._3124.
- ATP + H+ + 4-Amino-5-phosphomethyl-2-methylpyrimidine ⇌ ADP + 4-Amino-2-methyl-5-diphosphomethylpyrimidine in the cytosol. ATP:4-amino-2-methyl-5-phosphomethylpyrimidine phosphotransferase (EC 2.7.4.7), encoded by 1423791_._3_._peg_._3124.
- 4-Methyl-5--2-phosphoethyl-thiazole + 4-Amino-2-methyl-5-diphosphomethylpyrimidine ⇌ PPi + Thiamine phosphate in the cytosol. 2-methyl-4-amino-5-hydroxymethylpyrimidine-diphosphate:4-methyl-5-(2-phosphoethyl)-thiazole 2-methyl-4-aminopyridine-5-methenyltransferase (EC 2.5.1.3), encoded by 1423791_._3_._peg_._3125.
- ATP + 4-Methyl-5--2-hydroxyethyl-thiazole ⇌ ADP + H+ + 4-Methyl-5--2-phosphoethyl-thiazole in the cytosol. ATP:4-methyl-5-(2-hydroxyethyl)-thiazole 2-phosphotransferase (EC 2.7.1.50), encoded by 1423791_._3_._peg_._3123.
- Pyruvate + H+ + Glyceraldehyde3-phosphate → CO2 + 1-deoxy-D-xylulose5-phosphate in the cytosol. 1-Deoxy-D-xylulose-5-phosphate pyruvate-lyase (carboxylating) (EC 2.2.1.7), encoded by 1423791_._3_._peg_._2496.

Subsystem: Thiamine metabolism